# Aminoacyl-tRNA biosynthesis - Corynebacterium diphtheriae C7 (beta)
KEGG pathway cds00970
Organism: Corynebacterium diphtheriae C7 (beta) (Prokaryotes > Bacteria > Actinomycetota > Corynebacterium)
The steps and any description are KEGG's general ones. This genome's genes are matched to them by orthology.
Class: Genetic Information Processing > Translation

## Reactions
  L-Asparaginyl-tRNA(Asn) => L-Aspartyl-tRNA(Asn). L-Asparaginyl-tRNA(Asn) + L-Glutamate + Orthophosphate + ADP <=> L-Aspartyl-tRNA(Asn) + L-Glutamine + ATP + H2O (R04212, EC 6.3.5.6). Catalysed by aspartyl-tRNA(Asn)/glutamyl-tRNA(Gln) amidotransferase subunit A: gatA (CDC7B_0999); aspartyl-tRNA(Asn)/glutamyl-tRNA(Gln) amidotransferase subunit B: gatB (CDC7B_1009); aspartyl-tRNA(Asn)/glutamyl-tRNA(Gln) amidotransferase subunit C: gatC (CDC7B_0998).
  Glutaminyl-tRNA => L-Glutamyl-tRNA(Gln). Glutaminyl-tRNA + L-Glutamate + Orthophosphate + ADP <=> L-Glutamyl-tRNA(Gln) + L-Glutamine + ATP + H2O (R03905, EC 6.3.5.7). Catalysed by aspartyl-tRNA(Asn)/glutamyl-tRNA(Gln) amidotransferase subunit A: gatA; aspartyl-tRNA(Asn)/glutamyl-tRNA(Gln) amidotransferase subunit B: gatB; aspartyl-tRNA(Asn)/glutamyl-tRNA(Gln) amidotransferase subunit C: gatC.
  L-Glutamate => L-Glutamyl-tRNA(Glu). tRNA(Glu) + L-Glutamate + ATP <=> L-Glutamyl-tRNA(Glu) + Diphosphate + AMP (R05578, EC 6.1.1.17). Catalysed by glutamyl-tRNA synthetase: gltX (CDC7B_0199), gltS (CDC7B_1037).

## Other genes on the map
  CDC7B_t002: tRNA-Ala [K14218]
  CDC7B_t004: tRNA-Ala [K14218]
  CDC7B_t005: tRNA-Ala [K14218]
  CDC7B_t049: tRNA-Ala [K14218]
  CDC7B_t009: tRNA-Arg [K14219]
  CDC7B_t010: tRNA-Arg [K14219]
  CDC7B_t011: tRNA-Arg [K14219]
  CDC7B_t021: tRNA-Arg [K14219]
  CDC7B_t024: tRNA-Arg [K14219]
  CDC7B_t045: tRNA-Arg [K14219]
  CDC7B_t041: tRNA-Asn [K14220]
  CDC7B_t051: tRNA-Asp [K14221]
  CDC7B_t052: tRNA-Asp [K14221]
  CDC7B_t037: tRNA-Cys [K14222]
  CDC7B_t022: tRNA-Gln [K14223]
  CDC7B_t025: tRNA-Gln [K14223]
  CDC7B_t028: tRNA-Gln [K14223]
  CDC7B_t026: tRNA-Glu [K14224]
  CDC7B_t027: tRNA-Glu [K14224]
  CDC7B_t053: tRNA-Glu [K14224]
  CDC7B_t034: tRNA-Gly [K14225]
  CDC7B_t036: tRNA-Gly [K14225]
  CDC7B_t039: tRNA-Gly [K14225]
  CDC7B_t044: tRNA-Gly [K14225]
  CDC7B_t056: tRNA-Gly [K14225]
  CDC7B_t046: tRNA-His [K14226]
  CDC7B_t001: tRNA-Ile [K14227]
  CDC7B_t003: tRNA-Ile [K14227]
  CDC7B_t006: tRNA-Leu [K14228]
  CDC7B_t023: tRNA-Leu [K14228]
  CDC7B_t030: tRNA-Leu [K14228]
  CDC7B_t032: tRNA-Leu [K14228]
  CDC7B_t048: tRNA-Leu [K14228]
  CDC7B_t029: tRNA-Lys [K14229]
  CDC7B_t047: tRNA-Lys [K14229]
  CDC7B_t054: tRNA-Lys [K14229]
  CDC7B_t018: tRNA-Met [K14230]
  CDC7B_t020: tRNA-Met [K14230]
  CDC7B_t042: tRNA-Met [K14230]
  CDC7B_t050: tRNA-Phe [K14231]
  CDC7B_t014: tRNA-Pro [K14232]
  CDC7B_t031: tRNA-Pro [K14232]
  CDC7B_t043: tRNA-Pro [K14232]
  CDC7B_t007: tRNA-Ser [K14233]
  CDC7B_t008: tRNA-Ser [K14233]
  CDC7B_t012: tRNA-Ser [K14233]
  CDC7B_t013: tRNA-Ser [K14233]
  CDC7B_t015: tRNA-Thr [K14234]
  CDC7B_t017: tRNA-Thr [K14234]
  CDC7B_t055: tRNA-Thr [K14234]
  CDC7B_t019: tRNA-Trp [K14235]
  CDC7B_t016: tRNA-Tyr [K14236]
  CDC7B_t033: tRNA-Val [K14237]
  CDC7B_t035: tRNA-Val [K14237]
  CDC7B_t038: tRNA-Val [K14237]
  CDC7B_t040: tRNA-Val [K14237]
